Cardiolipin Biosynthesis CL(11:0/20:0/i-20:0/21:0) (SMP0185526)

Organism: Homo sapiens
Category: Metabolite Pathway / Metabolic

Summary:
Cardiolipin (CL) is an important component of the inner mitochondrial membrane where it constitutes about 20% of the total lipid composition. It is essential for the optimal function of numerous enzymes that are involved in mitochondrial energy metabolism (Wikipedia). Cardiolipin biosynthesis occurs mainly in the mitochondria, but there also exists an alternative synthesis route for CDP-diacylglycerol that takes place in the endoplasmic reticulum. This second route may supplement this pathway. All membrane-localized enzymes are coloured dark green in the image. First, dihydroxyacetone phosphate (or glycerone phosphate) from glycolysis is used by the cytosolic enzyme glycerol-3-phosphate dehydrogenase [NAD(+)] to synthesize sn-glycerol 3-phosphate. Second, the mitochondrial outer membrane enzyme glycerol-3-phosphate acyltransferase esterifies an acyl-group to the sn-1 position of sn-glycerol 3-phosphate to form 1-acyl-sn-glycerol 3-phosphate (lysophosphatidic acid or LPA). Third, the enzyme 1-acyl-sn-glycerol-3-phosphate acyltransferase converts LPA into phosphatidic acid (PA or 1,2-diacyl-sn-glycerol 3-phosphate) by esterifying an acyl-group to the sn-2 position of the glycerol backbone. PA is then transferred to the inner mitochondrial membrane to continue cardiolipin synthesis. Fourth, magnesium-dependent phosphatidate cytidylyltransferase catalyzes the conversion of PA into CDP-diacylglycerol. Fifth, CDP-diacylglycerol--glycerol-3-phosphate 3-phosphatidyltransferase synthesizes phosphatidylglycerophosphate (PGP). Sixth, phosphatidylglycerophosphatase and protein-tyrosine phosphatase dephosphorylates PGP to form phosphatidylglycerol (PG). Last, cardiolipin synthase catalyzes the synthesis of cardiolipin by transferring a phosphatidyl group from a second CDP-diacylglycerol to PG. It requires a divalent metal cation cofactor.

References:
PMID 16678169, PMID 21173190, PMID 22409430, PMID 16460752, PMID 24549054, PMID 7772607, PMID 14702039, PMID 17974005